AGORA2 Helicobacter pylori UM054: Methane metabolism
Organism: Helicobacter pylori UM054
3 reactions and 2 genes.
Reactions are grouped by the subsystem they have in other AGORA2 strains.

1. alpha,beta-Dihydroxyethyl-TPP:formaldehyde glycolaldehydetransferase (FALDGAT)
   alpha,beta-Dihydroxyethyl-ThDP + formaldehyde ⇌ glycerone + proton + Thiamine diphosphate  (cytoplasm)
   Genes: WP_025455368.1

2. D-Xylulose-5-phosphate:formaldehyde glycolaldehydetransferase (X5PGAT)
   formaldehyde + D-xylulose 5-phosphate(2-) ⇌ glycerone + Glyceraldehyde 3-phosphate  (cytoplasm)
   Genes: WP_025455368.1

3. 5,10-Methylenetetrahydromethanopterin: NADP+ Oxidoreductase (MTHMOR)
   5,10-Methylenetetrahydromethanopterin + Nicotinamide adenine dinucleotide phosphate ⇌ 5,10-Methenyl-5,6,7,8-tetrahydromethanopterin + Nicotinamide adenine dinucleotide phosphate - reduced  (cytoplasm)
   Genes: WP_024114162.1

Genes: WP_025455368.1, WP_024114162.1